model_modified (SysBioChalmers/EnzymeConstrained_humanModels): Leukotriene metabolism
Organism: Homo sapiens
133 reactions and 111 genes.

1. HMR_1080, EC 3.3.2.6, 3.4.11.6
   H2O + leukotriene A4 → leukotriene B4  (cytosol)
   Genes: LTA4H or RNPEP
   Evidence: PMID 6490615, 2995393

2. HMR_1100, EC 1.1.1.184
   leukotriene B4 + NAD+ → 12-keto-LTB4 + H+ + NADH  (cytosol)
   Genes: DHRS4 or CBR1 or CBR3
   Evidence: PMID 9862787, 11368003, 9799565

3. HMR_1119, EC 2.5.1.18
   12-keto-LTB4 + GSH ⇌ 12-oxo-c-LTB3  (cytosol)
   Genes: GSTP1 or GSTZ1 or GSTM3 or MGST3 or PTGES or GSTO1 or GSTM4 or GSTK1
   Evidence: PMID 8244977

4. HMR_1123, EC 1.1.1.184
   10,11-dihydro-12R-hydroxy-LTC4 + NADP+ ⇌ 12-oxo-c-LTB3 + H+ + NADPH  (cytosol)
   Genes: DHRS4 or CBR1 or CBR3
   Evidence: PMID 8244977

5. HMR_1228, EC 1.3.1.-
   12-keto-LTB4 + H+ + NADH → 10,11-dihydro-12-oxo-LTB4 + NAD+  (cytosol)
   Genes: PTGR1 or HSD17B12
   Evidence: PMID 9862787, 8244977

6. HMR_1231, EC 1.1.1.184
   10,11-dihydro-12-oxo-LTB4 + H+ + NADPH → 10,11-dihydro-LTB4 + NADP+  (cytosol)
   Genes: DHRS4 or CBR1 or CBR3
   Evidence: PMID 9862787, 8244977

7. HMR_1263, EC 6.2.1.3
   10,11-dihydro-LTB4-CoA + AMP + PPi ⇌ 10,11-dihydro-LTB4 + ATP + CoA  (cytosol)
   Genes: ACSL4 or ACSL3 or ACSL1
   Evidence: PMID 9784915

8. Carbonyl Reductase (NADPH) (HMR_1280), EC 1.1.1.184
   10,11-dihydro-12-epi-LTB4 + NADP+ ⇌ 10,11-dihydro-12-oxo-LTB4 + H+ + NADPH  (cytosol)
   Genes: DHRS4 or CBR1 or CBR3

9. Leukotriene-C4 Synthase (HMR_1081), EC 4.4.1.20
   GSH + leukotriene A4 → leukotriene C4  (cytosol)
   Genes: LTC4S
   Evidence: PMID 8052639, 7937884

10. HMR_4796, EC 2.3.2.2
   H2O + leukotriene C4 → glutamate + LTD4  (cytosol)
   Genes: GGT5 or GGTLC3
   Evidence: PMID 1968061

11. Gamma-Glutamyltransferase (HMR_1084), EC 2.3.2.2
   H+ + leukotriene C4 → 5-L-gamma-glutamyl + LTD4  (extracellular)
   Genes: GGT5
   Evidence: PMID 6122208

12. HMR_1088, EC 2.3.1.-
   CoA + H+ + N-acetyl-LTE4 ⇌ acetyl-CoA + leukotriene E4  (cytosol)
   Genes: ZDHHC6 or LPCAT2 or NAT14 or SH3GLB1 or ZDHHC8 or NAA10 or PORCN or PLA2G15 or ZDHHC2 or YKT6 or NAT9 or NAA40 or LPCAT3 or NAA50 or NAA60 or LPGAT1 or MBOAT7 or NAT10 or ZDHHC4 or ESCO1 or MBOAT2 or LIPT1 or LPCAT1 or ZDHHC7 or ZDHHC5 or ZDHHC1 or ZDHHC12 or ZDHHC3 or ZDHHC16 or ESCO2 or LCLAT1 or NAA20 or ZDHHC24 or ZDHHC14 or ZDHHC21 or LPCAT4 or ZDHHC13 or ZDHHC20 or ZDHHC23 or ZDHHC17 or ZDHHC9 or ZDHHC11 or ZDHHC18 or NAA80
   Evidence: PMID 9870464, 9755286, 10833489, 9526099

13. HMR_1091, EC 2.3.1.-
   CoA + H+ + N-acetyl-LTE4 ⇌ acetyl-CoA + leukotriene E4  (nucleus)
   Genes: ZDHHC6 or LPCAT2 or NAT14 or SH3GLB1 or ZDHHC8 or NAA10 or PORCN or PLA2G15 or ZDHHC2 or YKT6 or NAT9 or NAA40 or LPCAT3 or NAA50 or NAA60 or LPGAT1 or MBOAT7 or NAT10 or ZDHHC4 or ESCO1 or MBOAT2 or LIPT1 or LPCAT1 or ZDHHC7 or ZDHHC5 or ZDHHC1 or ZDHHC12 or ZDHHC3 or ZDHHC16 or ESCO2 or LCLAT1 or NAA20 or ZDHHC24 or ZDHHC14 or ZDHHC21 or LPCAT4 or ZDHHC13 or ZDHHC20 or ZDHHC23 or ZDHHC17 or ZDHHC9 or ZDHHC11 or ZDHHC18 or NAA80
   Evidence: PMID 9870464, 9755286, 10833489, 9526099

14. HMR_1098, EC 1.1.1.-
   13,14-dihydro-15-oxo-lipoxin A4 + NADP+ ⇌ 15-oxo-lipoxin A4 + H+ + NADPH  (cytosol)
   Genes: HSD17B14 or HSD3B7 or DHRS2 or HTATIP2 or RDH10 or CBR4 or CTBP1 or RDH13 or BDH2 or HSD11B1L or WWOX or ADH5 or HSD17B11 or HSD17B8 or RDH14
   Evidence: PMID 10837478

15. HMR_1101, EC 1.1.1.184
   leukotriene B4 + NAD+ → 12-keto-LTB4 + H+ + NADH  (mitochondria)
   Genes: DHRS4 or CBR1 or CBR3
   Evidence: PMID 9862787, 11368003, 9799565

16. HMR_1120, EC 2.5.1.18
   12-keto-LTB4 + GSH ⇌ 12-oxo-c-LTB3  (mitochondria)
   Genes: GSTP1 or GSTZ1 or GSTM3 or MGST3 or PTGES or GSTO1 or GSTM4 or GSTK1
   Evidence: PMID 8244977

17. HMR_1124, EC 1.1.1.184
   10,11-dihydro-12R-hydroxy-LTC4 + NADP+ ⇌ 12-oxo-c-LTB3 + H+ + NADPH  (mitochondria)
   Genes: DHRS4 or CBR1 or CBR3
   Evidence: PMID 8244977

18. HMR_1229, EC 1.3.1.-
   12-keto-LTB4 + H+ + NADH → 10,11-dihydro-12-oxo-LTB4 + NAD+  (mitochondria)
   Genes: PTGR1 or HSD17B12
   Evidence: PMID 9862787, 8244977

19. HMR_1232, EC 1.1.1.184
   10,11-dihydro-12-oxo-LTB4 + H+ + NADPH → 10,11-dihydro-LTB4 + NADP+  (mitochondria)
   Genes: DHRS4 or CBR1 or CBR3
   Evidence: PMID 9862787, 8244977

20. HMR_1264, EC 6.2.1.3
   10,11-dihydro-LTB4-CoA + AMP + PPi ⇌ 10,11-dihydro-LTB4 + ATP + CoA  (mitochondria)
   Genes: ACSL4 or ACSL3 or ACSL1
   Evidence: PMID 9784915

21. HMR_1281, EC 1.1.1.184
   10,11-dihydro-12-epi-LTB4 + NADP+ ⇌ 10,11-dihydro-12-oxo-LTB4 + H+ + NADPH  (mitochondria)
   Genes: DHRS4 or CBR1 or CBR3

22. Carbonyl Reductase (NADPH) (HMR_1102), EC 1.1.1.184
   leukotriene B4 + NADP+ → 12-keto-LTB4 + H+ + NADPH  (mitochondria)
   Genes: DHRS4 or CBR1 or CBR3
   Evidence: PMID 7929234, 1326548

23. HMR_1103, EC 1.1.1.184
   leukotriene B4 + NAD+ → 12-keto-LTB4 + H+ + NADH  (endoplasmic reticulum)
   Genes: DHRS4 or CBR1 or CBR3
   Evidence: PMID 9862787, 11368003, 9799565

24. HMR_1121, EC 2.5.1.18
   12-keto-LTB4 + GSH ⇌ 12-oxo-c-LTB3  (endoplasmic reticulum)
   Genes: GSTP1 or GSTZ1 or GSTM3 or MGST3 or PTGES or GSTO1 or GSTM4 or GSTK1
   Evidence: PMID 8244977

25. HMR_1105, EC 1.1.1.184
   leukotriene B4 + NADP+ → 12-keto-LTB4 + H+ + NADPH  (peroxisome)
   Genes: DHRS4 or CBR1 or CBR3
   Evidence: PMID 7929234, 1326548

26. HMR_1122, EC 2.5.1.18
   12-keto-LTB4 + GSH ⇌ 12-oxo-c-LTB3  (peroxisome)
   Genes: GSTP1 or GSTZ1 or GSTM3 or MGST3 or PTGES or GSTO1 or GSTM4 or GSTK1
   Evidence: PMID 8244977

27. HMR_1125, EC 1.1.1.184
   10,11-dihydro-12R-hydroxy-LTC4 + NADP+ ⇌ 12-oxo-c-LTB3 + H+ + NADPH  (peroxisome)
   Genes: DHRS4 or CBR1 or CBR3
   Evidence: PMID 8244977

28. HMR_1230, EC 1.3.1.-
   12-keto-LTB4 + H+ + NADH → 10,11-dihydro-12-oxo-LTB4 + NAD+  (peroxisome)
   Genes: PTGR1 or HSD17B12
   Evidence: PMID 9862787, 8244977

29. HMR_1233, EC 1.1.1.184
   10,11-dihydro-12-oxo-LTB4 + H+ + NADPH → 10,11-dihydro-LTB4 + NADP+  (peroxisome)
   Genes: DHRS4 or CBR1 or CBR3
   Evidence: PMID 9862787, 8244977

30. HMR_1266, EC 6.2.1.3
   10,11-dihydro-LTB4-CoA + AMP + PPi ⇌ 10,11-dihydro-LTB4 + ATP + CoA  (peroxisome)
   Genes: ACSL4 or ACSL3 or ACSL1
   Evidence: PMID 9784915

31. HMR_1282, EC 1.1.1.184
   10,11-dihydro-12-epi-LTB4 + NADP+ ⇌ 10,11-dihydro-12-oxo-LTB4 + H+ + NADPH  (peroxisome)
   Genes: DHRS4 or CBR1 or CBR3

32. HMR_1106, EC 1.1.1.184
   leukotriene B4 + NAD+ → 12-keto-LTB4 + H+ + NADH  (peroxisome)
   Genes: DHRS4 or CBR1 or CBR3
   Evidence: PMID 9862787, 11368003, 9799565

33. HMR_1116, EC 1.1.1.184
   12-oxo-10,11-dihydro-20-COOH-LTB4 + NADP+ ⇌ 12-oxo-20-carboxy-LTB4 + H+ + NADPH  (cytosol)
   Genes: DHRS4 or CBR1 or CBR3
   Evidence: PMID 8244977, 9862787

34. HMR_1117, EC 1.1.1.184
   12-oxo-10,11-dihydro-20-COOH-LTB4 + NADP+ ⇌ 12-oxo-20-carboxy-LTB4 + H+ + NADPH  (endoplasmic reticulum)
   Genes: DHRS4 or CBR1 or CBR3
   Evidence: PMID 8244977, 9862787

35. Alcohol Dehydrogenase (HMR_1129), EC 1.1.1.1
   20-OH-LTB4 + NAD+ ⇌ 20-oxo-LTB4 + H+ + NADH  (cytosol)
   Genes: ADHFE1 or ADH6 or ADH5
   Evidence: PMID 9862787, 11368003, 9799565

36. HMR_1132, EC 1.2.1.3
   20-COOH-LTB4 + 2 H+ + NADH ⇌ 20-oxo-LTB4 + H2O + NAD+  (cytosol)
   Genes: ALDH3A2 or ALDH2 or ALDH1B1 or ALDH9A1 or ALDH7A1
   Evidence: PMID 9799565, 9862787, 11368003

37. HMR_1130, EC 1.1.1.1
   20-OH-LTB4 + NAD+ ⇌ 20-oxo-LTB4 + H+ + NADH  (mitochondria)
   Genes: ADHFE1 or ADH6 or ADH5
   Evidence: PMID 9862787, 11368003, 9799565

38. HMR_1133, EC 1.2.1.3
   20-COOH-LTB4 + 2 H+ + NADH ⇌ 20-oxo-LTB4 + H2O + NAD+  (mitochondria)
   Genes: ALDH3A2 or ALDH2 or ALDH1B1 or ALDH9A1 or ALDH7A1
   Evidence: PMID 9799565, 9862787, 11368003

39. HMR_1131, EC 1.1.1.1
   20-OH-LTB4 + NAD+ ⇌ 20-oxo-LTB4 + H+ + NADH  (endoplasmic reticulum)
   Genes: ADHFE1 or ADH6 or ADH5
   Evidence: PMID 9862787, 11368003, 9799565

40. HMR_1134, EC 1.2.1.3
   20-COOH-LTB4 + 2 H+ + NADH ⇌ 20-oxo-LTB4 + H2O + NAD+  (endoplasmic reticulum)
   Genes: ALDH3A2 or ALDH2 or ALDH1B1 or ALDH9A1 or ALDH7A1
   Evidence: PMID 9799565, 9862787, 11368003

41. HMR_1146, EC 1.1.1.184
   5-oxo-6-trans-LTB4 + H+ + NADPH ⇌ 6-trans-LTB4 + NADP+  (cytosol)
   Genes: DHRS4 or CBR1 or CBR3
   Evidence: PMID 9694844

42. HMR_1147, EC 1.1.1.184
   5-oxo-6-trans-LTB4 + H+ + NADPH ⇌ 6-trans-LTB4 + NADP+  (mitochondria)
   Genes: DHRS4 or CBR1 or CBR3
   Evidence: PMID 9694844

43. HMR_1148, EC 1.1.1.184
   5-oxo-6-trans-LTB4 + H+ + NADPH ⇌ 6-trans-LTB4 + NADP+  (peroxisome)
   Genes: DHRS4 or CBR1 or CBR3
   Evidence: PMID 9694844

44. HMR_1149
   5-oxo-6-trans-LTB4 + H+ + NADPH ⇌ 6,7-dihydro-5-oxo-LTB4 + NADP+  (cytosol)
   Genes: CYP1B1 or CYP2U1 or CYP2S1 or CYP3A7-CYP3A51P

45. HMR_1153, EC 1.14.14.1
   6,7-dihydro-5-oxo-LTB4 + H+ + NADPH ⇌ 6,7-dihydro-LTB4 + NADP+  (cytosol)
   Genes: CYP1B1 or CYP2U1 or CYP2S1 or CYP3A7-CYP3A51P
   Evidence: PMID 9694844

46. HMR_1157, EC 6.2.1.3
   5-oxo-12(R)-hydroxy-eicosa-(8E,10E,14Z)-trienoyl-CoA + AMP + PPi ⇌ 6,7-dihydro-5-oxo-LTB4 + ATP + CoA  (cytosol)
   Genes: ACSL4 or ACSL3 or ACSL1
   Evidence: PMID 9784915

47. HMR_1150
   5-oxo-6-trans-LTB4 + H+ + NADPH ⇌ 6,7-dihydro-5-oxo-LTB4 + NADP+  (mitochondria)
   Genes: CYP1B1 or CYP2U1 or CYP2S1 or CYP3A7-CYP3A51P

48. HMR_1154, EC 1.14.14.1
   6,7-dihydro-5-oxo-LTB4 + H+ + NADPH ⇌ 6,7-dihydro-LTB4 + NADP+  (mitochondria)
   Genes: CYP1B1 or CYP2U1 or CYP2S1 or CYP3A7-CYP3A51P
   Evidence: PMID 9694844

49. HMR_1158, EC 6.2.1.3
   5-oxo-12(R)-hydroxy-eicosa-(8E,10E,14Z)-trienoyl-CoA + AMP + PPi ⇌ 6,7-dihydro-5-oxo-LTB4 + ATP + CoA  (mitochondria)
   Genes: ACSL4 or ACSL3 or ACSL1
   Evidence: PMID 9784915

50. HMR_1151
   5-oxo-6-trans-LTB4 + H+ + NADPH ⇌ 6,7-dihydro-5-oxo-LTB4 + NADP+  (endoplasmic reticulum)
   Genes: CYP1B1 or CYP2U1 or CYP2S1 or CYP3A7-CYP3A51P

51. HMR_1155, EC 1.14.14.1
   6,7-dihydro-5-oxo-LTB4 + H+ + NADPH ⇌ 6,7-dihydro-LTB4 + NADP+  (endoplasmic reticulum)
   Genes: CYP1B1 or CYP2U1 or CYP2S1 or CYP3A7-CYP3A51P
   Evidence: PMID 9694844

52. HMR_1159, EC 6.2.1.3
   5-oxo-12(R)-hydroxy-eicosa-(8E,10E,14Z)-trienoyl-CoA + AMP + PPi ⇌ 6,7-dihydro-5-oxo-LTB4 + ATP + CoA  (endoplasmic reticulum)
   Genes: ACSL4 or ACSL3 or ACSL1
   Evidence: PMID 9784915

53. HMR_1152
   5-oxo-6-trans-LTB4 + H+ + NADPH ⇌ 6,7-dihydro-5-oxo-LTB4 + NADP+  (peroxisome)
   Genes: CYP1B1 or CYP2U1 or CYP2S1 or CYP3A7-CYP3A51P

54. HMR_1156, EC 1.14.14.1
   6,7-dihydro-5-oxo-LTB4 + H+ + NADPH ⇌ 6,7-dihydro-LTB4 + NADP+  (peroxisome)
   Genes: CYP1B1 or CYP2U1 or CYP2S1 or CYP3A7-CYP3A51P
   Evidence: PMID 9694844

55. HMR_1160, EC 6.2.1.3
   5-oxo-12(R)-hydroxy-eicosa-(8E,10E,14Z)-trienoyl-CoA + AMP + PPi ⇌ 6,7-dihydro-5-oxo-LTB4 + ATP + CoA  (peroxisome)
   Genes: ACSL4 or ACSL3 or ACSL1
   Evidence: PMID 9784915

56. HMR_1161, EC 1.3.3.6
   5-oxo-12(R)-hydroxy-eicosa-(8E,10E,14Z)-trienoyl-CoA + O2 → 5-oxo-12(R)-hydroxy-eicosa-(2E,8E,10E,14Z)-tetraenoyl-CoA + H2O2  (mitochondria)
   Genes: ACOX3 or ACOX1
   Evidence: PMID 7649996

57. HMR_1163, EC 4.2.1.17
   5-oxo-12(R)-hydroxy-eicosa-(2E,8E,10E,14Z)-tetraenoyl-CoA + H2O → 3(S),12(R)-dihydroxy-5-oxo-eicosa-(8E,10E,14Z)-trienoyl-CoA  (mitochondria)
   Genes: HADHA and EHHADH and ECHS1
   Evidence: PMID 7649996

58. HMR_1165, EC 1.1.1.35, 1.1.1.211
   3(S),12(R)-dihydroxy-5-oxo-eicosa-(8E,10E,14Z)-trienoyl-CoA + NAD+ → 3,5-dioxo-12(R)-hydroxy-eicosa-(8E,10E,14Z)-trienoyl-CoA + H+ + NADH  (mitochondria)
   Genes: HSD17B10 and HADHA and HADH
   Evidence: PMID 7649996

59. HMR_1167, EC 2.3.1.16, 1.1.1.211
   3,5-dioxo-12(R)-hydroxy-eicosa-(8E,10E,14Z)-trienoyl-CoA + CoA → 3-oxo-10(R)-hydroxy-octadeca-(6E,8E,12Z)-trienoyl-CoA + acetyl-CoA  (mitochondria)
   Genes: HADHA and HADHB and ACAA2
   Evidence: PMID 7649996

60. HMR_1170, EC 3.1.2.2
   3-oxo-10(R)-hydroxy-octadeca-(6E,8E,12Z)-trienoyl-CoA + H2O → 3-oxo-10(R)-hydroxy-octadeca-(6E,8E,12Z)-trienoate + CoA + H+  (mitochondria)
   Genes: ACOT7 or ACOT2 or ACOT1
   Evidence: PMID 11673457

61. HMR_1162, EC 1.3.3.6
   5-oxo-12(R)-hydroxy-eicosa-(8E,10E,14Z)-trienoyl-CoA + O2 → 5-oxo-12(R)-hydroxy-eicosa-(2E,8E,10E,14Z)-tetraenoyl-CoA + H2O2  (peroxisome)
   Genes: ACOX3 or ACOX1
   Evidence: PMID 7649996

62. HMR_1164, EC 4.2.1.17
   5-oxo-12(R)-hydroxy-eicosa-(2E,8E,10E,14Z)-tetraenoyl-CoA + H2O → 3(S),12(R)-dihydroxy-5-oxo-eicosa-(8E,10E,14Z)-trienoyl-CoA  (peroxisome)
   Genes: HADHA and EHHADH and ECI1 and ECI2
   Evidence: PMID 7649996

63. HMR_1166, EC 1.1.1.35, 1.1.1.211
   3(S),12(R)-dihydroxy-5-oxo-eicosa-(8E,10E,14Z)-trienoyl-CoA + NAD+ → 3,5-dioxo-12(R)-hydroxy-eicosa-(8E,10E,14Z)-trienoyl-CoA + H+ + NADH  (peroxisome)
   Genes: ACAA1 and EHHADH and HSD17B4
   Evidence: PMID 7649996

64. HMR_1168, EC 2.3.1.16
   3,5-dioxo-12(R)-hydroxy-eicosa-(8E,10E,14Z)-trienoyl-CoA + CoA → 3-oxo-10(R)-hydroxy-octadeca-(6E,8E,12Z)-trienoyl-CoA + acetyl-CoA  (peroxisome)
   Genes: ACAA1 and MYO5B
   Evidence: PMID 7649996

65. HMR_1171, EC 3.1.2.2
   3-oxo-10(R)-hydroxy-octadeca-(6E,8E,12Z)-trienoyl-CoA + H2O → 3-oxo-10(R)-hydroxy-octadeca-(6E,8E,12Z)-trienoate + CoA + H+  (peroxisome)
   Genes: ACOT7 or ACOT2 or ACOT1
   Evidence: PMID 11673457

66. HMR_1186
   5-oxo-(6E)-12-epi-LTB4 ⇌ 5-oxo-12-HETE  (cytosol)
   Evidence: PMID 1326548, 7929234

67. HMR_1190, EC 1.1.1.184
   5-oxo-(6E)-12-epi-LTB4 + H+ + NADPH ⇌ 6-trans-12-epi-LTB4 + NADP+  (cytosol)
   Genes: DHRS4 or CBR1 or CBR3
   Evidence: PMID 9694844

68. HMR_1191, EC 1.1.1.184
   5-oxo-(6E)-12-epi-LTB4 + H+ + NADPH ⇌ 6-trans-12-epi-LTB4 + NADP+  (mitochondria)
   Genes: DHRS4 or CBR1 or CBR3
   Evidence: PMID 9694844

69. HMR_1192, EC 1.1.1.184
   5-oxo-(6E)-12-epi-LTB4 + H+ + NADPH ⇌ 6-trans-12-epi-LTB4 + NADP+  (peroxisome)
   Genes: DHRS4 or CBR1 or CBR3
   Evidence: PMID 9694844

70. HMR_1193, EC 1.14.14.1
   5-oxo-(6E)-12-epi-LTB4 + H+ + NADPH ⇌ 6,7-dihydro-5-oxo-12-epi-LTB4 + NADP+  (cytosol)
   Genes: CYP1B1 or CYP2U1 or CYP2S1 or CYP3A7-CYP3A51P
   Evidence: PMID 9694844

71. HMR_1200, EC 6.2.1.3
   5-oxo-12(S)-hydroxy-eicosa-(8E,10E,14Z)-trienoyl-CoA + AMP + PPi ⇌ 6,7-dihydro-5-oxo-12-epi-LTB4 + ATP + CoA  (cytosol)
   Genes: ACSL4 or ACSL3 or ACSL1
   Evidence: PMID 9784915

72. HMR_1194, EC 1.14.14.1
   5-oxo-(6E)-12-epi-LTB4 + H+ + NADPH ⇌ 6,7-dihydro-5-oxo-12-epi-LTB4 + NADP+  (mitochondria)
   Genes: CYP1B1 or CYP2U1 or CYP2S1 or CYP3A7-CYP3A51P
   Evidence: PMID 9694844

73. HMR_1201, EC 6.2.1.3
   5-oxo-12(S)-hydroxy-eicosa-(8E,10E,14Z)-trienoyl-CoA + AMP + PPi ⇌ 6,7-dihydro-5-oxo-12-epi-LTB4 + ATP + CoA  (mitochondria)
   Genes: ACSL4 or ACSL3 or ACSL1
   Evidence: PMID 9784915

74. HMR_1195, EC 1.14.14.1
   5-oxo-(6E)-12-epi-LTB4 + H+ + NADPH ⇌ 6,7-dihydro-5-oxo-12-epi-LTB4 + NADP+  (endoplasmic reticulum)
   Genes: CYP1B1 or CYP2U1 or CYP2S1 or CYP3A7-CYP3A51P
   Evidence: PMID 9694844

75. HMR_1202, EC 6.2.1.3
   5-oxo-12(S)-hydroxy-eicosa-(8E,10E,14Z)-trienoyl-CoA + AMP + PPi ⇌ 6,7-dihydro-5-oxo-12-epi-LTB4 + ATP + CoA  (endoplasmic reticulum)
   Genes: ACSL4 or ACSL3 or ACSL1
   Evidence: PMID 9784915

76. HMR_1196, EC 1.14.14.1
   5-oxo-(6E)-12-epi-LTB4 + H+ + NADPH ⇌ 6,7-dihydro-5-oxo-12-epi-LTB4 + NADP+  (peroxisome)
   Genes: CYP1B1 or CYP2U1 or CYP2S1 or CYP3A7-CYP3A51P
   Evidence: PMID 9694844

77. HMR_1203, EC 6.2.1.3
   5-oxo-12(S)-hydroxy-eicosa-(8E,10E,14Z)-trienoyl-CoA + AMP + PPi ⇌ 6,7-dihydro-5-oxo-12-epi-LTB4 + ATP + CoA  (peroxisome)
   Genes: ACSL4 or ACSL3 or ACSL1
   Evidence: PMID 9784915

78. HMR_1204, EC 1.3.3.6
   5-oxo-12(S)-hydroxy-eicosa-(8E,10E,14Z)-trienoyl-CoA + O2 → 5-oxo-12(S)-hydroxy-eicosa-(2E,8E,10E,14Z)-tetraenoyl-CoA + H2O2  (mitochondria)
   Genes: ACOX3 or ACOX1
   Evidence: PMID 7649996

79. HMR_1206, EC 4.2.1.17
   5-oxo-12(S)-hydroxy-eicosa-(2E,8E,10E,14Z)-tetraenoyl-CoA + H2O → 3(S),12(S)-dihydroxy-5-oxo-eicosa-(8E,10E,14Z)-trienoyl-CoA  (mitochondria)
   Genes: HADHA and EHHADH and ECHS1
   Evidence: PMID 7649996

80. HMR_1208, EC 1.1.1.35, 1.1.1.211
   3(S),12(S)-dihydroxy-5-oxo-eicosa-(8E,10E,14Z)-trienoyl-CoA + NAD+ → 3,5-dioxo-12(S)-hydroxy-eicosa-(8E,10E,14Z)-trienoyl-CoA + H+ + NADH  (mitochondria)
   Genes: HSD17B10 and HADHA and HADH
   Evidence: PMID 7649996

81. HMR_1210, EC 2.3.1.16, 1.1.1.211
   3,5-dioxo-12(S)-hydroxy-eicosa-(8E,10E,14Z)-trienoyl-CoA + CoA → 3-oxo-10(S)-hydroxy-octadeca-(6E,8E,12Z)-trienoyl-CoA + acetyl-CoA  (mitochondria)
   Genes: HADHA and HADHB and ACAA2
   Evidence: PMID 7649996

82. HMR_1212, EC 3.1.2.2
   3-oxo-10(S)-hydroxy-octadeca-(6E,8E,12Z)-trienoyl-CoA + H2O → 3-oxo-10(S)-hydroxy-octadeca-(6E,8E,12Z)-trienoate + CoA + H+  (mitochondria)
   Genes: ACOT7 or ACOT2 or ACOT1
   Evidence: PMID 11673457

83. HMR_1205, EC 1.3.3.6
   5-oxo-12(S)-hydroxy-eicosa-(8E,10E,14Z)-trienoyl-CoA + O2 → 5-oxo-12(S)-hydroxy-eicosa-(2E,8E,10E,14Z)-tetraenoyl-CoA + H2O2  (peroxisome)
   Genes: ACOX3 or ACOX1
   Evidence: PMID 7649996

84. HMR_1207, EC 4.2.1.17
   5-oxo-12(S)-hydroxy-eicosa-(2E,8E,10E,14Z)-tetraenoyl-CoA + H2O → 3(S),12(S)-dihydroxy-5-oxo-eicosa-(8E,10E,14Z)-trienoyl-CoA  (peroxisome)
   Genes: HADHA and EHHADH and ECI1 and ECI2
   Evidence: PMID 7649996

85. HMR_1209, EC 1.1.1.35, 1.1.1.211
   3(S),12(S)-dihydroxy-5-oxo-eicosa-(8E,10E,14Z)-trienoyl-CoA + NAD+ → 3,5-dioxo-12(S)-hydroxy-eicosa-(8E,10E,14Z)-trienoyl-CoA + H+ + NADH  (peroxisome)
   Genes: ACAA1 and EHHADH and HSD17B4
   Evidence: PMID 7649996

86. HMR_1211, EC 2.3.1.16
   3,5-dioxo-12(S)-hydroxy-eicosa-(8E,10E,14Z)-trienoyl-CoA + CoA → 3-oxo-10(S)-hydroxy-octadeca-(6E,8E,12Z)-trienoyl-CoA + acetyl-CoA  (peroxisome)
   Genes: ACAA1 and MYO5B
   Evidence: PMID 7649996

87. HMR_1213, EC 3.1.2.2
   3-oxo-10(S)-hydroxy-octadeca-(6E,8E,12Z)-trienoyl-CoA + H2O → 3-oxo-10(S)-hydroxy-octadeca-(6E,8E,12Z)-trienoate + CoA + H+  (peroxisome)
   Genes: ACOT7 or ACOT2 or ACOT1
   Evidence: PMID 11673457

88. HMR_1236, EC 1.14.13.30
   20-OH-10,11-dihydro-LTB4 + H+ + NADPH + O2 → 10,11-dihydro-20-dihydroxy-LTB4 + H2O + NADP+  (cytosol)
   Genes: CYP4F11
   Evidence: PMID 9862787, 8244977

89. HMR_1238, EC 1.14.13.30
   10,11-dihydro-20-dihydroxy-LTB4 + H+ + NADPH + O2 → 10,11-dihydro-20-trihydroxy-LTB4 + H2O + NADP+  (cytosol)
   Genes: CYP4F11
   Evidence: PMID 9862787, 8244977

90. HMR_1241
   10,11-dihydro-20-trihydroxy-LTB4 ⇌ 20-COOH-10,11-dihydro-LTB4 + H+ + H2O  (cytosol)

91. HMR_1244, EC 1.1.1.184
   20-COOH-10,11-dihydro-LTB4 + NADP+ → 20-COOH-LTB4 + H+ + NADPH  (cytosol)
   Genes: DHRS4 or CBR1 or CBR3
   Evidence: PMID 9862787, 8847485

92. HMR_1248, EC 6.2.1.3
   20-COOH-LTB4 + ATP + CoA ⇌ 20-CoA-20-oxo-LTB4 + AMP + PPi  (cytosol)
   Genes: ACSL4 or ACSL3 or ACSL1
   Evidence: PMID 9784915

93. HMR_1245, EC 1.1.1.184
   20-COOH-10,11-dihydro-LTB4 + NADP+ → 20-COOH-LTB4 + H+ + NADPH  (mitochondria)
   Genes: DHRS4 or CBR1 or CBR3
   Evidence: PMID 9862787, 8847485

94. HMR_1249, EC 6.2.1.3
   20-COOH-LTB4 + ATP + CoA ⇌ 20-CoA-20-oxo-LTB4 + AMP + PPi  (mitochondria)
   Genes: ACSL4 or ACSL3 or ACSL1
   Evidence: PMID 9784915

95. HMR_1253, EC 1.3.3.6
   20-CoA-20-oxo-LTB4 + O2 → (18E)-20-oxo-20-CoA-LTB4 + H2O2  (mitochondria)
   Genes: ACOX3 or ACOX1
   Evidence: PMID 12054595

96. HMR_1255, EC 4.2.1.17
   (18E)-20-oxo-20-CoA-LTB4 + H2O → 20-CoA-20-oxo-18r-hydroxy-LTB4  (mitochondria)
   Genes: HADHA and EHHADH and ECHS1
   Evidence: PMID 12054595

97. HMR_1257, EC 1.1.1.35, 1.1.1.211
   20-CoA-20-oxo-18r-hydroxy-LTB4 + NAD+ → 18,20-dioxo-20-CoA-LTB4 + H+ + NADH  (mitochondria)
   Genes: HSD17B10 and HADHA and HADH
   Evidence: PMID 12054595

98. HMR_1259, EC 2.3.1.16, 1.1.1.211
   18,20-dioxo-20-CoA-LTB4 + CoA → 18-CoA-18-oxo-dinor-LTB4 + acetyl-CoA  (mitochondria)
   Genes: HADHA and HADHB and ACAA2
   Evidence: PMID 12054595

99. HMR_1261, EC 3.1.2.2
   18-CoA-18-oxo-dinor-LTB4 + H2O → CoA + H+ + omega-carboxy-trinor-LTB4  (mitochondria)
   Genes: ACOT7 or ACOT2 or ACOT1
   Evidence: PMID 11673457

100. HMR_1246, EC 1.1.1.184
   20-COOH-10,11-dihydro-LTB4 + NADP+ → 20-COOH-LTB4 + H+ + NADPH  (peroxisome)
   Genes: DHRS4 or CBR1 or CBR3
   Evidence: PMID 9862787, 8847485

101. HMR_1251, EC 6.2.1.3
   20-COOH-LTB4 + ATP + CoA ⇌ 20-CoA-20-oxo-LTB4 + AMP + PPi  (peroxisome)
   Genes: ACSL4 or ACSL3 or ACSL1
   Evidence: PMID 9784915

102. HMR_1254, EC 1.3.3.6
   20-CoA-20-oxo-LTB4 + O2 → (18E)-20-oxo-20-CoA-LTB4 + H2O2  (peroxisome)
   Genes: ACOX3 or ACOX1
   Evidence: PMID 12054595

103. HMR_1256, EC 4.2.1.17
   (18E)-20-oxo-20-CoA-LTB4 + H2O → 20-CoA-20-oxo-18r-hydroxy-LTB4  (peroxisome)
   Genes: HADHA and EHHADH and ECI1 and ECI2
   Evidence: PMID 12054595

104. HMR_1258, EC 1.1.1.35, 1.1.1.211
   20-CoA-20-oxo-18r-hydroxy-LTB4 + NAD+ → 18,20-dioxo-20-CoA-LTB4 + H+ + NADH  (peroxisome)
   Genes: ACAA1 and EHHADH and HSD17B4
   Evidence: PMID 12054595

105. HMR_1260, EC 2.3.1.16
   18,20-dioxo-20-CoA-LTB4 + CoA → 18-CoA-18-oxo-dinor-LTB4 + acetyl-CoA  (peroxisome)
   Genes: ACAA1 and MYO5B
   Evidence: PMID 12054595

106. HMR_1262, EC 3.1.2.2
   18-CoA-18-oxo-dinor-LTB4 + H2O → CoA + H+ + omega-carboxy-trinor-LTB4  (peroxisome)
   Genes: ACOT7 or ACOT2 or ACOT1
   Evidence: PMID 11673457

107. HMR_1250, EC 6.2.1.3
   20-COOH-LTB4 + ATP + CoA ⇌ 20-CoA-20-oxo-LTB4 + AMP + PPi  (endoplasmic reticulum)
   Genes: ACSL4 or ACSL3 or ACSL1
   Evidence: PMID 9784915

108. HMR_1265, EC 6.2.1.3
   10,11-dihydro-LTB4-CoA + AMP + PPi ⇌ 10,11-dihydro-LTB4 + ATP + CoA  (endoplasmic reticulum)
   Genes: ACSL4 or ACSL3 or ACSL1
   Evidence: PMID 9784915

109. HMR_1270, EC 1.3.3.6
   10,11-dihydro-LTB4-CoA + O2 → 5(S),12(R)-dihydroxy-eicosa-2,8-trans-6,14-cis-tetraenoyl-CoA + H2O2  (mitochondria)
   Genes: ACOX3 or ACOX1
   Evidence: PMID 11368003, 9862787

110. HMR_1272, EC 4.2.1.17
   5(S),12(R)-dihydroxy-eicosa-2,8-trans-6,14-cis-tetraenoyl-CoA + H2O → 3(S),5(S),12(R)-trihydroxy-eicosa-8-trans-6,14-cis-trienoyl-CoA  (mitochondria)
   Genes: HADHA and EHHADH and ECHS1
   Evidence: PMID 11368003, 9862787

111. HMR_1274, EC 1.1.1.35, 1.1.1.211
   3(S),5(S),12(R)-trihydroxy-eicosa-8-trans-6,14-cis-trienoyl-CoA + NAD+ → 3-oxo-5(S),12(R)-dihydroxy-eicosa-8-trans-6,14-cis-trienoyl-CoA + H+ + NADH  (mitochondria)
   Genes: HSD17B10 and HADHA and HADH
   Evidence: PMID 11368003, 9862787

112. HMR_1276, EC 2.3.1.16, 1.1.1.211
   3-oxo-5(S),12(R)-dihydroxy-eicosa-8-trans-6,14-cis-trienoyl-CoA + CoA → 3(S),10(R)-OH-octadeca-6-trans-4,12-cis-trienoyl-CoA + acetyl-CoA  (mitochondria)
   Genes: HADHA and HADHB and ACAA2
   Evidence: PMID 9862787, 11368003

113. HMR_1278, EC 3.1.2.2
   3(S),10(R)-OH-octadeca-6-trans-4,12-cis-trienoyl-CoA + H2O → 3(S),10(R)-OH-octadeca-6-trans-4,12-cis-trienoate + CoA + H+  (mitochondria)
   Genes: ACOT7 or ACOT2 or ACOT1
   Evidence: PMID 11673457

114. HMR_1271, EC 1.3.3.6
   10,11-dihydro-LTB4-CoA + O2 → 5(S),12(R)-dihydroxy-eicosa-2,8-trans-6,14-cis-tetraenoyl-CoA + H2O2  (peroxisome)
   Genes: ACOX3 or ACOX1
   Evidence: PMID 11368003, 9862787

115. HMR_1273, EC 4.2.1.17
   5(S),12(R)-dihydroxy-eicosa-2,8-trans-6,14-cis-tetraenoyl-CoA + H2O → 3(S),5(S),12(R)-trihydroxy-eicosa-8-trans-6,14-cis-trienoyl-CoA  (peroxisome)
   Genes: HADHA and EHHADH and ECI1 and ECI2
   Evidence: PMID 11368003, 9862787

116. HMR_1275, EC 1.1.1.35, 1.1.1.211
   3(S),5(S),12(R)-trihydroxy-eicosa-8-trans-6,14-cis-trienoyl-CoA + NAD+ → 3-oxo-5(S),12(R)-dihydroxy-eicosa-8-trans-6,14-cis-trienoyl-CoA + H+ + NADH  (peroxisome)
   Genes: ACAA1 and EHHADH and HSD17B4
   Evidence: PMID 11368003, 9862787

117. HMR_1277, EC 2.3.1.16
   3-oxo-5(S),12(R)-dihydroxy-eicosa-8-trans-6,14-cis-trienoyl-CoA + CoA → 3(S),10(R)-OH-octadeca-6-trans-4,12-cis-trienoyl-CoA + acetyl-CoA  (peroxisome)
   Genes: ACAA1 and MYO5B
   Evidence: PMID 9862787, 11368003

118. HMR_1279, EC 3.1.2.2
   3(S),10(R)-OH-octadeca-6-trans-4,12-cis-trienoyl-CoA + H2O → 3(S),10(R)-OH-octadeca-6-trans-4,12-cis-trienoate + CoA + H+  (peroxisome)
   Genes: ACOT7 or ACOT2 or ACOT1
   Evidence: PMID 11673457

119. HMR_1287, EC 1.14.13.34
   H+ + leukotriene E4 + NADPH + O2 → 20-hydroxy-LTE4 + H2O + NADP+  (peroxisome)
   Evidence: PMID 12054595

120. HMR_1288, EC 1.1.1.1
   20-hydroxy-LTE4 + NAD+ → 20-oxo-LTE4 + H+ + NADH  (peroxisome)
   Genes: ADHFE1 or ADH6 or ADH5
   Evidence: PMID 12054595

121. HMR_1289, EC 1.2.1.3
   20-oxo-LTE4 + H2O + NAD+ → 20-COOH-LTE4 + 2 H+ + NADH  (peroxisome)
   Genes: ALDH3A2 or ALDH2 or ALDH1B1 or ALDH9A1 or ALDH7A1
   Evidence: PMID 12054595

122. HMR_1290, EC 6.2.1.3
   20-COOH-LTE4-CoA + AMP + PPi ⇌ 20-COOH-LTE4 + ATP + CoA  (peroxisome)
   Genes: ACSL4 or ACSL3 or ACSL1
   Evidence: PMID 9784915

123. HMR_1291, EC 1.3.3.6
   20-COOH-LTE4-CoA + O2 → (18E)-20-oxo-20-CoA-LTE4 + H2O2  (peroxisome)
   Genes: ACOX3 or ACOX1
   Evidence: PMID 12054595

124. HMR_1292, EC 4.2.1.17
   (18E)-20-oxo-20-CoA-LTE4 + H2O → 18(R)-hydroxy-20-oxo-20-CoA-LTE4  (peroxisome)
   Genes: HADHA and EHHADH and ECI1 and ECI2
   Evidence: PMID 12054595

125. HMR_1293, EC 1.1.1.35, 1.1.1.211
   18(R)-hydroxy-20-oxo-20-CoA-LTE4 + NAD+ → 20-COOH-18-oxo-LTE4-CoA + H+ + NADH  (peroxisome)
   Genes: ACAA1 and EHHADH and HSD17B4
   Evidence: PMID 12054595

126. HMR_1294, EC 2.3.1.16
   20-COOH-18-oxo-LTE4-CoA + CoA → acetyl-CoA + omega-COOH-dinor-LTE4-CoA  (peroxisome)
   Genes: ACAA1 and MYO5B
   Evidence: PMID 12054595

127. HMR_1295, EC 3.1.2.2
   18-COOH-LTE4 + CoA + H+ ⇌ H2O + omega-COOH-dinor-LTE4-CoA  (peroxisome)
   Genes: ACOT7 or ACOT2 or ACOT1
   Evidence: PMID 11673457

128. HMR_1296, EC 1.3.3.6
   O2 + omega-COOH-dinor-LTE4-CoA → 18-COOH-(16E)-dinor-LTE5-CoA + 7 H+  (peroxisome)
   Genes: ACOX3 or ACOX1
   Evidence: PMID 12054595

129. HMR_1297, EC 1.3.1.34
   18-COOH-(15E)-dinor-LTE4-CoA + NADP+ ⇌ 18-COOH-(16E)-dinor-LTE5-CoA + H+ + NADPH  (peroxisome)
   Genes: DECR1 or DECR2
   Evidence: PMID 12054595

130. HMR_1298, EC 5.3.3.8
   16e-18-oxo-18-CoA-dinor-LTE4 ⇌ 18-COOH-(15E)-dinor-LTE4-CoA  (peroxisome)
   Genes: HADHA and EHHADH and ECI1 and ECI2
   Evidence: PMID 12054595

131. HMR_1301, EC 2.3.1.16
   16e-18-oxo-18-CoA-dinor-LTE4 + CoA → acetyl-CoA + 5 H+ + omega-COOH-tetranor-LTE3-CoA  (peroxisome)
   Genes: ACAA1 and MYO5B

132. HMR_1303, EC 1.3.3.6
   5 H+ + O2 + omega-COOH-tetranor-LTE3-CoA → (13E)-tetranor-16-oxo-16-CoA-LTE4 + H2O2  (peroxisome)
   Genes: ACOX3 or ACOX1

133. HMR_1304, EC 3.1.2.2
   (13E)-tetranor-16-oxo-16-CoA-LTE4 + H2O → (13E)-tetranor-16-carboxy-LTE4 + CoA + H+  (peroxisome)
   Genes: ACOT7 or ACOT2 or ACOT1
   Evidence: PMID 11673457

Genes: LTA4H, RNPEP, LTC4S, GGT5, ZDHHC6, LPCAT2, NAT14, SH3GLB1, ZDHHC8, NAA10, PORCN, PLA2G15, ZDHHC2, YKT6, NAT9, NAA40, LPCAT3, NAA50, NAA60, LPGAT1, MBOAT7, NAT10, ZDHHC4, ESCO1, MBOAT2, LIPT1, LPCAT1, ZDHHC7, ZDHHC5, ZDHHC1, ZDHHC12, ZDHHC3, ZDHHC16, ESCO2, LCLAT1, NAA20, ZDHHC24, ZDHHC14, ZDHHC21, LPCAT4, ZDHHC13, ZDHHC20, ZDHHC23, ZDHHC17, ZDHHC9, ZDHHC11, ZDHHC18, NAA80, HSD17B14, HSD3B7, DHRS2, HTATIP2, RDH10, CBR4, CTBP1, RDH13, BDH2, HSD11B1L, WWOX, ADH5, HSD17B11, HSD17B8, RDH14, DHRS4, CBR1, CBR3, GSTP1, GSTZ1, GSTM3, MGST3, PTGES, GSTO1, GSTM4, GSTK1, ADHFE1, ADH6, ALDH3A2, ALDH2, ALDH1B1, ALDH9A1, ALDH7A1, CYP1B1, CYP2U1, CYP2S1, CYP3A7-CYP3A51P, ACSL4, ACSL3, ACSL1, ACOX3, ACOX1, HADHA, EHHADH, ECHS1, ECI1, ECI2, HSD17B10, HADH, ACAA1, HSD17B4, HADHB, ACAA2, MYO5B, ACOT7, ACOT2, ACOT1, PTGR1, HSD17B12, CYP4F11, DECR1, DECR2, GGTLC3